One subsystem of AGORA2 Lachnospira nov ERR1022394, a genome-scale metabolic model of Lachnospira nov ERR1022394, version 2.01: 13 reactions and 20 genes.
Reactions are grouped by the subsystem they have in other AGORA2 strains.

1. Carbamoyl-Phosphate Synthase (Glutamine-Hydrolysing), EC 6.3.5.5
   2 ATP + L-glutamine + H2O + Bicarbonate -> 2 ADP + Carbamoyl phosphate + L-glutamate + 2 H+ + phosphate  (cytoplasm)
   Genes: ERR1022394.contigs.RAST.CDS.1683 and ERR1022394.contigs.RAST.CDS.1682

2. aspartate carbamoyltransferase, EC 2.1.3.2
   L-aspartate + Carbamoyl phosphate -> N-Carbamoyl-L-aspartate + H+ + phosphate  (cytoplasm)
   Genes: ERR1022394.contigs.RAST.CDS.473 or ERR1022394.contigs.RAST.CDS.2428 or ERR1022394.contigs.RAST.CDS.2427

3. Dihydroorotase, EC 3.5.2.3
   (S)-dihydroorotate + H2O <-> N-Carbamoyl-L-aspartate + H+  (cytoplasm)
   Genes: ERR1022394.contigs.RAST.CDS.277 or ERR1022394.contigs.RAST.CDS.2583

4. CTP Synthase (Glutamine), EC 6.3.4.2
   ATP + L-glutamine + H2O + UTP -> ADP + CTP + L-glutamate + 2 H+ + phosphate  (cytoplasm)
   Genes: ERR1022394.contigs.RAST.CDS.1934

5. dihydoorotic acid dehydrogenase (quinone8), EC 1.3.5.2
   (S)-dihydroorotate + Ubiquinone-8 -> Orotate + Ubiquinol-8  (cytoplasm)
   Genes: ERR1022394.contigs.RAST.CDS.2580 and ERR1022394.contigs.RAST.CDS.2581

6. Orotidine-5-phosphate pyrophosphate phosphoribosyltransferase, EC 2.4.2.10
   Orotate + 5-Phospho-alpha-D-ribose 1-diphosphate -> Orotidine 5-phosphate + Diphosphate  (cytoplasm)
   Genes: ERR1022394.contigs.RAST.CDS.2574

7. Orotidine-5-Phosphate Decarboxylase, EC 4.1.1.23
   H+ + Orotidine 5-phosphate -> CO2 + UMP  (cytoplasm)
   Genes: ERR1022394.contigs.RAST.CDS.2582

8. dihydroorotic acid (menaquinone-8), EC 1.3.5.2
   (S)-dihydroorotate + Menaquinone 8 -> Menaquinol 8 + Orotate  (cytoplasm)
   Genes: ERR1022394.contigs.RAST.CDS.2581 and ERR1022394.contigs.RAST.CDS.2580

9. thymidine kinase GTPThymidine, EC 2.7.1.21
   GTP + Thymidine -> dTMP + GDP + H+  (cytoplasm)

10. Uridine Kinase (ATP:Uridine), EC 2.7.1.213, 2.7.1.48
   ATP + Uridine -> ADP + H+ + UMP  (cytoplasm)
   Genes: ERR1022394.contigs.RAST.CDS.376

11. uridine kinase (GTP:Uridine), EC 2.7.1.48
   GTP + Uridine -> GDP + H+ + UMP  (cytoplasm)
   Genes: ERR1022394.contigs.RAST.CDS.376

12. uridine kinase (ITP:Uridine), EC 2.7.1.48
   ITP(3-) + Uridine -> H+ + IDP(3-) + UMP  (cytoplasm)
   Genes: ERR1022394.contigs.RAST.CDS.376

13. yUMP synthetase, EC 4.2.1.70
   alpha-D-Ribose 5-phosphate + uracil <-> H2O + Pseudouridine 5-phosphate  (cytoplasm)
   Genes: ((ERR1022394.contigs.RAST.CDS.1949 or ERR1022394.contigs.RAST.CDS.1363 or ERR1022394.contigs.RAST.CDS.2589) and ERR1022394.contigs.RAST.CDS.2640) or (ERR1022394.contigs.RAST.CDS.2917 and ERR1022394.contigs.RAST.CDS.2791 and unknown genes and ERR1022394.contigs.RAST.CDS.2794)

Subsystem: Pyrimidine synthesis